# Lysine degradation - Blattabacterium sp. (Nauphoeta cinerea)
KEGG pathway blu00310
Organism: Blattabacterium sp. (Nauphoeta cinerea) (Prokaryotes > Bacteria > Bacteroidota > Blattabacterium)
The steps and any description are KEGG's general ones. This genome's genes are matched to them by orthology.
Class: Metabolism > Amino acid metabolism

Reactions
  5-Oxopentanoate <=> Glutarate. 5-Oxopentanoate + NAD+ + H2O <=> Glutarate + NADH + H+ (R02401, EC 1.2.1.20). Catalysed by succinate-semialdehyde dehydrogenase / glutarate-semialdehyde dehydrogenase: K645_581.
  [Dihydrolipoyllysine-residue succinyltransferase] S-glutaryldihydrolipoyllysine => Glutaryl-CoA. Glutaryl-CoA + Enzyme N6-(dihydrolipoyl)lysine <=> CoA + [Dihydrolipoyllysine-residue succinyltransferase] S-glutaryldihydrolipoyllysine (R02571, EC 2.3.1.61). Catalysed by 2-oxoglutarate dehydrogenase E2 component (dihydrolipoamide succinyltransferase): K645_81, K645_2811.
  Enzyme N6-(dihydrolipoyl)lysine => Enzyme N6-(lipoyl)lysine. Enzyme N6-(dihydrolipoyl)lysine + NAD+ <=> Enzyme N6-(lipoyl)lysine + NADH + H+ (R07618, EC 1.8.1.4). Catalysed by dihydrolipoyl dehydrogenase: K645_726, K645_1031.
